Pantoea.dispersa_17_model (LanCong07/maize): Citric Acid Cycle
Organism: Pantoea dispersa
7 reactions and 2 genes.
The model file names no subsystems; reactions are grouped by the subsystem or pathway that their identifiers have in BiGG, VMH, KEGG or MetaCyc, so a group may be only a fragment of its pathway.

- Citrate <=> Isocitrate in the cytosol. Aconitate hydratase (EC 4.2.1.3), no gene assigned.
- Cis-Aconitate + H2O <=> Isocitrate in the cytosol. Aconitase (half-reaction B, Isocitrate hydro-lyase) (EC 4.2.1.3), encoded by bin3_SPAdes_re_assembly_contigs_fa_35.
- Citrate <=> Cis-Aconitate + H2O in the cytosol. Aconitase (half-reaction A, Citrate hydro-lyase) (EC 4.2.1.3), encoded by bin3_SPAdes_re_assembly_contigs_fa_35.
- 2-Oxoglutarate + CoA + NAD+ => CO2 + NADH + Succinyl-CoA in the cytosol. 2-Oxogluterate dehydrogenase (EC 1.2.1.52, 1.2.4.2, 1.8.1.4, 2.3.1.61), encoded by bin3_SPAdes_re_assembly_contigs_fa_41.
- ATP + CoA + Succinate <=> ADP + Phosphate + Succinyl-CoA in the cytosol. Succinyl-CoA synthetase (ADP-forming) (EC 6.2.1.5), no gene assigned.
- 2-Demethylmenaquinol 8 + Fumarate => 2-Demethylmenaquinone 8 + Succinate in the cytosol. Fumarate reductase (EC 1.3.99.1), no gene assigned.
- Fumarate + H2O <=> L-Malate in the cytosol. Fumarase (EC 4.2.1.2), no gene assigned.

Genes: bin3_SPAdes_re_assembly_contigs_fa_35, bin3_SPAdes_re_assembly_contigs_fa_41